469618.10 (emmamglass/Bacterial_Pathogens_GENRE_Database): Fatty acid biosynthesis
Organism: Fusobacterium varium ATCC 27725
35 reactions and 13 genes.
The model file names no subsystems; reactions are grouped by the subsystem or pathway that their identifiers have in BiGG, VMH, KEGG or MetaCyc, so a group may be only a fragment of its pathway.
The model names genes by KEGG entries, such as fva:FV113G1_21600. These are probably homologs, not this organism's own genes.

- NADP + R-3-hydroxypalmitoyl-acyl-carrierprotein- + 2 H+ <-> NADPH + 3-oxohexadecanoyl-acp in the cytosol. (3R)-3-Hydroxypalmitoyl-[acyl-carrier-protein]:NADP+ oxidoreductase (EC 1.1.1.100, 2.3.1.85, 2.3.1.86), encoded by fva:FV113G1_21600 or dwd:DSCW_59070.
- Myristoyl-ACP + Malonyl-acyl-carrierprotein- <-> CO2 + 3-oxohexadecanoyl-acp + ACP in the cytosol. 3-oxoacyl-[acyl-carrier-protein] synthase (EC 2.3.1.179, 2.3.1.180, 2.3.1.41), encoded by fva:FV113G1_30280.
- Malonyl-CoA + ACP + H+ <-> Malonyl-acyl-carrierprotein- + CoA in the cytosol. FabD (EC 2.3.1.39, 2.3.1.85, 2.3.1.86), encoded by fva:FV113G1_30300.
- Butyryl-ACP + Malonyl-acyl-carrierprotein- <-> CO2 + 3-Oxohexanoyl-[acp] + ACP in the cytosol. 3-oxo-hexanoyl-[acyl-carrier protein] synthase (EC 2.3.1.179, 2.3.1.180, 2.3.1.41), encoded by fva:FV113G1_30280.
- D-3-Hydroxyhexanoyl-[acp] + NADP <-> 3-Oxohexanoyl-[acp] + NADPH in the cytosol. 3-Hydroxyhexanoyl-[Acyl-Carrier Protein] Reductase (EC 1.1.1.100, 2.3.1.85, 2.3.1.86), encoded by fva:FV113G1_21600 or dwd:DSCW_59070.
- Octanoyl-ACP + Malonyl-acyl-carrierprotein- <-> CO2 + 3-oxodecanoyl-acp + ACP in the cytosol. 3-oxo-decanoyl-[acyl-carrier protein] synthase (EC 2.3.1.179, 2.3.1.180, 2.3.1.41), encoded by fva:FV113G1_30280.
- (R)-3-Hydroxydecanoyl-[acyl-carrier protein] + NADP <-> 3-oxodecanoyl-acp + NADPH + H+ in the cytosol. (3R)-3-Hydroxydecanoyl-[acyl-carrier-protein]:NADP+ oxidoreductase (EC 1.1.1.100, 2.3.1.85, 2.3.1.86), encoded by fva:FV113G1_21600 or dwd:DSCW_59070.
- Dodecanoyl-ACP + Malonyl-acyl-carrierprotein- <-> CO2 + 3-oxotetradecanoyl-acp + ACP in the cytosol. Beta-Ketoacyl-Acp Synthetase (EC 2.3.1.179, 2.3.1.180, 2.3.1.41), encoded by fva:FV113G1_30280.
- HMA + NADP <-> 3-oxotetradecanoyl-acp + NADPH in the cytosol. 3-Oxo-Meristoyl-[Acyl-Carrier Protein] Reductase (EC 1.1.1.100, 2.3.1.85, 2.3.1.86), encoded by fva:FV113G1_21600 or dwd:DSCW_59070.
- Hexanoyl-ACP + H+ + Malonyl-acyl-carrierprotein- <-> CO2 + 3-oxooctanoyl-acp + ACP in the cytosol. 3-oxo-octanoyl-[acyl-carrier protein] synthase (EC 2.3.1.179, 2.3.1.180, 2.3.1.41), encoded by fva:FV113G1_30280.
- (R)-3-Hydroxyoctanoyl-[acyl-carrier protein] + NADP <-> 3-oxooctanoyl-acp + NADPH + H+ in the cytosol. (3R)-3-Hydroxyoctanoyl-[acyl-carrier-protein]:NADP+ oxidoreductase (EC 1.1.1.100, 2.3.1.85, 2.3.1.86), encoded by fva:FV113G1_21600 or dwd:DSCW_59070.
- Acetyl-ACP + Malonyl-acyl-carrierprotein- <-> CO2 + Acetoacetyl-ACP + ACP in the cytosol. Acetoacetyl-[Acyl-Carrier Protein] Synthase (EC 2.3.1.179, 2.3.1.180, 2.3.1.41), encoded by fva:FV113G1_30280.
- (R)-3-Hydroxybutanoyl-[acyl-carrier protein] + NADP <-> Acetoacetyl-ACP + NADPH in the cytosol. (3R)-3-Hydroxybutanoyl-[acyl-carrier protein]:NADP+ oxidoreductase (EC 1.1.1.100, 2.3.1.85, 2.3.1.86), encoded by fva:FV113G1_21600 or dwd:DSCW_59070.
- Decanoyl-ACP + Malonyl-acyl-carrierprotein- <-> CO2 + 3-oxododecanoyl-acp + ACP in the cytosol. 3-oxo-dodecanoyl-[acyl-carrier protein] synthase (EC 2.3.1.179, 2.3.1.180, 2.3.1.41), encoded by fva:FV113G1_30280.
- D-3-Hydroxydodecanoyl-[acp] + NADP <-> 3-oxododecanoyl-acp + NADPH in the cytosol. 3-Oxo-Dodecanoyl-[Acyl-Carrier Protein] Reductase (EC 1.1.1.100, 2.3.1.85, 2.3.1.86), encoded by fva:FV113G1_21600 or dwd:DSCW_59070.
- hexadecanoyl-acp + H+ + Malonyl-acyl-carrierprotein- <-> CO2 + ACP + 3-Oxostearoyl-[acp] in the cytosol. 3-Oxoacyl-[Acyl-Carrier-Protein] Synthase Homolog (EC 2.3.1.-, 2.3.1.179, 2.3.1.41), encoded by fva:FV113G1_30280.
- 3-Oxostearoyl-[acp] + NADPH + H+ <-> 3-Hydroxystearoyl-[acp] + NADP in the cytosol. 3-oxoacyl-[acyl-carrier-protein] reductase (EC 1.1.1.100), encoded by fva:FV113G1_21600 or dwd:DSCW_59070.
- 3-Hydroxystearoyl-[acp] <-> (2E)-Octadecenoyl-[acp] + H2O in the cytosol. 3-Hydroxyacyl-Thioester Dehydratase (EC 4.2.1.-), encoded by fva:FV113G1_08140.
- Stearoyl-[acyl-carrier protein] + NAD <-> NADH + H+ + (2E)-Octadecenoyl-[acp] in the cytosol. Trans-Octadec-2-Enoyl-[Acyl-Carrier-Protein] Reductase (EC 1.3.1.-, 1.3.1.9), encoded by fva:FV113G1_26770.
- ATP + Acetyl-CoA + H2CO3 -> ADP + Phosphate + H+ + Malonyl-CoA in the cytosol. ACCOACr (EC 6.4.1.2), encoded by ful:C4N20_02750 or ful:C4N20_16335 or fva:FV113G1_07100 or ful:C4N20_09255 or fva:FV113G1_29190.
- (R)-3-Hydroxyoctanoyl-[acyl-carrier protein] <-> (2E)-Octenoyl-[acp] + H2O in the cytosol. Fatty-Acid Synthase (EC 2.3.1.85, 2.3.1.86, 4.2.1.58), encoded by fva:FV113G1_08140.
- NAD + Octanoyl-ACP <-> NADH + H+ + (2E)-Octenoyl-[acp] in the cytosol. Trans Oct-2-Enoyl-[Acp] Reductase (EC 1.3.1.9, 2.3.1.86), encoded by fva:FV113G1_26770.
- D-3-Hydroxyhexanoyl-[acp] <-> (2E)-Hexenoyl-[acp] + H2O in the cytosol. Fatty-Acid Synthase (EC 2.3.1.85, 2.3.1.86, 4.2.1.58), encoded by fva:FV113G1_08140.
- NAD + Hexanoyl-ACP <-> NADH + H+ + (2E)-Hexenoyl-[acp] in the cytosol. Trans Hex-2-Enoyl-[Acp]-Reductase (EC 1.3.1.9, 2.3.1.86), encoded by fva:FV113G1_26770.
- (R)-3-Hydroxydecanoyl-[acyl-carrier protein] <-> (2E)-Decenoyl-[acp] + H2O + H+ in the cytosol. Fatty-Acid Synthase (EC 2.3.1.85, 2.3.1.86, 4.2.1.58), encoded by fva:FV113G1_08140.
- NAD + Decanoyl-ACP <-> NADH + 2 H+ + (2E)-Decenoyl-[acp] in the cytosol. 2enoyl-acp reductase (c10:0) (EC 1.3.1.9, 2.3.1.86), encoded by fva:FV113G1_26770.
- (R)-3-Hydroxybutanoyl-[acyl-carrier protein] <-> But-2-enoyl-[acyl-carrier protein] + H2O in the cytosol. Crotonoyl-[Acyl-Carrier-Protein] Hydratase (EC 4.2.1.58), encoded by fva:FV113G1_08140.
- NAD + Butyryl-ACP <-> NADH + 2 H+ + But-2-enoyl-[acyl-carrier protein] in the cytosol. 2enoyl-acp reductase (c4:0) (EC 1.3.1.9, 2.3.1.86), encoded by fva:FV113G1_26770.
- D-3-Hydroxydodecanoyl-[acp] <-> (2E)-Dodecenoyl-[acp] + H2O in the cytosol. Fatty-Acid Synthase (EC 2.3.1.85, 2.3.1.86, 4.2.1.58), encoded by fva:FV113G1_08140.
- NAD + Dodecanoyl-ACP <-> NADH + 2 H+ + (2E)-Dodecenoyl-[acp] in the cytosol. Trans Dodec-2-Enoyl-[Acp] Reductase (EC 1.3.1.9, 2.3.1.86), encoded by fva:FV113G1_26770.
- HMA <-> (2E)-Tetradecenoyl-[acp] + H2O in the cytosol. Fatty-Acid Synthase (EC 2.3.1.85, 2.3.1.86, 4.2.1.59), encoded by fva:FV113G1_08140.
- NAD + Myristoyl-ACP <-> NADH + 2 H+ + (2E)-Tetradecenoyl-[acp] in the cytosol. C-acyltransferase(decarboxylating, oxoacyl- and enoyl-reducing) (EC 1.3.1.9, 2.3.1.86), encoded by fva:FV113G1_26770.
- 2 H+ + R-3-hydroxypalmitoyl-acyl-carrierprotein- <-> (2E)-Hexadecenoyl-[acp] + H2O in the cytosol. Fatty-Acid Synthase (EC 2.3.1.85, 2.3.1.86, 4.2.1.61), encoded by fva:FV113G1_08140.
- NAD + hexadecanoyl-acp <-> NADH + H+ + (2E)-Hexadecenoyl-[acp] in the cytosol. 2enoyl-acp reductase (c16:0) (EC 1.3.1.9, 2.3.1.86), encoded by fva:FV113G1_26770.
- Palmitate + ATP + CoA -> Palmitoyl-CoA + PPi + AMP + H+ in the cytosol. Acyl-Coenzyme A Ligase (EC 6.2.1.3), encoded by fva:FV113G1_24620 or fva:FV113G1_24640.